One subsystem of P3_H11 (Mvgnu/glyclact), a genome-scale metabolic model of an organism or community that the file does not name: 4 reactions and 1 gene.
The model file names no subsystems; reactions are grouped by the subsystem or pathway that their identifiers have in BiGG, VMH, KEGG or MetaCyc, so a group may be only a fragment of its pathway.

1. Acetamide transport, extracellular
   Acetamide [extracellular space] -> Acetamide [cytosol]

2. Release of biotin across the basolatral membrane
   Biotin [cytosol] <-> Biotin [extracellular space]
   Genes: FBBCLEJG_00390

3. DH23t
   2,3-Dihydroxybenzoate [cytosol] + H+ [cytosol] -> 2,3-dihydroxybenzoate [extracellular space]

4. Transport of (R)-Pantothenate
   (R)-Pantothenate [extracellular space] <-> (R)-Pantothenate [cytosol]

Subsystem: Transport of unknown mechanism